One subsystem of 761 (emmaatlls/git_repository_emma), a genome-scale metabolic model of an organism or community that the file does not name: 101 reactions and 21 genes.
The model file names no subsystems; reactions are grouped by the subsystem or pathway that their identifiers have in BiGG, VMH, KEGG or MetaCyc, so a group may be only a fragment of its pathway.

reaction | equation | compartment | EC | gene rule | PMID
3-methylbutanoic acid transport via diffusion (extracellular to periplasm) | 3-Methylbutanoic acid [extracellular space] ⇌ 3-Methylbutanoic acid [periplasm] | several | - | CMKDEE_00696 or CMKDEE_02448 | -
Protocatechuate outher membrane transport | 3,4-Dihydroxybenzoate [extracellular space] ⇌ 3,4-Dihydroxybenzoate [periplasm] | several | - | CMKDEE_02730 | -
4-hydroxybenzaldehyde transport via diffusion (extracellular to periplasm) | 4-Hydroxybenzaldehyde [extracellular space] ⇌ 4-Hydroxybenzaldehyde [periplasm] | several | - | CMKDEE_00696 or CMKDEE_02448 | -
4-Hydroxybenzoate transport (extracellular) | 4-Hydroxybenzoate [extracellular space] ⇌ 4-Hydroxybenzoate [periplasm] | several | - | CMKDEE_00696 or CMKDEE_02448 | -
Adenosine transport via diffusion (extracellular to periplasm) | Adenosine [extracellular space] ⇌ Adenosine [periplasm] | several | - | CMKDEE_02778 | -
Arsenate transporter (extracellular to periplasm) | Arsenate [extracellular space] ⇌ Arsenate [periplasm] | several | - | CMKDEE_00696 or CMKDEE_02448 | -
Benzoate transport via diffusion (extracellular to periplasm) | Benzoate [extracellular space] ⇌ Benzoate [periplasm] | several | - | CMKDEE_00696 or CMKDEE_02448 | -
Chloramphenicol transport via TolC system | Chloramphenicol [periplasm] + H+ [periplasm] → Chloramphenicol [extracellular space] + H+ [cytosol] | several | - | (CMKDEE_00067 and CMKDEE_00068 and CMKDEE_00069) or (CMKDEE_03464 and CMKDEE_03466 and CMKDEE_03467) or (CMKDEE_03467 and CMKDEE_03468 and CMKDEE_03848) | -
Cromate transport via diffusion (extracellular to periplasm) | Chromate [extracellular space] ⇌ Chromate [periplasm] | several | - | CMKDEE_00696 or CMKDEE_02448 | -
Cupper transport via ton system  extracellular | Copper [extracellular space] + H+ [periplasm] → Copper [periplasm] + H+ [cytosol] | several | - | CMKDEE_00699 and CMKDEE_00700 | -
Doxorubicin transport via TolC system | Doxorubicin [periplasm] + H+ [periplasm] → Doxorubicin [extracellular space] + H+ [cytosol] | several | - | CMKDEE_03464 and CMKDEE_03466 and CMKDEE_03467 | -
Ferric-dicitrate transport via ton system (extracellular) | Fe(III)dicitrate [extracellular space] + H+ [periplasm] → Fe(III)dicitrate [periplasm] + H+ [cytosol] | several | - | (CMKDEE_00247 and CMKDEE_00700 and CMKDEE_01163) or (CMKDEE_00248 and CMKDEE_00338 and CMKDEE_03710) or (CMKDEE_00699 and CMKDEE_00700 and CMKDEE_03710) | -
Fe-enterobactin transport via ton system (extracellular) | Fe-enterobactin [extracellular space] + H+ [periplasm] → Fe-enterobactin [periplasm] + H+ [cytosol] | several | - | (CMKDEE_00247 and CMKDEE_00700) or (CMKDEE_00248 and CMKDEE_00338) or (CMKDEE_00338 and CMKDEE_00700) or (CMKDEE_00699 and CMKDEE_00700 and CMKDEE_01163) | -
Fusidic acid transport via TolC system | Fusidic acid [periplasm] + H+ [periplasm] → Fusidic acid [extracellular space] + H+ [cytosol] | several | - | CMKDEE_03464 and CMKDEE_03466 and CMKDEE_03467 | -
Guanine transport via diffusion (extracellular to periplasm) | Guanine [extracellular space] ⇌ Guanine [periplasm] | several | - | CMKDEE_00696 or CMKDEE_02448 or CMKDEE_02778 | -
Isobutyrate transport via diffusion (extracellular to periplasm) | Isobutyrate [extracellular space] ⇌ Isobutyrate [periplasm] | several | - | CMKDEE_00696 or CMKDEE_02448 | -
Inosine transport via diffusion (extracellular to periplasm) | Inosine [extracellular space] ⇌ Inosine [periplasm] | several | - | CMKDEE_02778 | -
L-cysteate transport via ABC system  (extracellular to periplasm) | L-Cysteate [extracellular space] ⇌ L-Cysteate [periplasm] | several | - | CMKDEE_00696 or CMKDEE_02448 | -
Oxalate:Formate antiporter (extracellular to periplasm) | Oxalate [extracellular space] ⇌ Oxalate [periplasm] | several | - | CMKDEE_00696 or CMKDEE_02448 | -
Heme ton dependend transport system  extracellular to periplasm | H+ [periplasm] + Protoheme [extracellular space] → H+ [cytosol] + Protoheme [periplasm] | several | - | CMKDEE_00699 and CMKDEE_00700 and CMKDEE_04324 | -
Pentanoate transport via diffusion (extracellular to periplasm) | Pentanoate [extracellular space] ⇌ Pentanoate [periplasm] | several | - | CMKDEE_00696 or CMKDEE_02448 | -
Salmochelin S4 Fe III transport via ton system extracellular | H+ [periplasm] + Salmochelin-S4-Fe-III [extracellular space] → H+ [cytosol] + Salmochelin-S4-Fe-III [periplasm] | several | - | (CMKDEE_00248 and CMKDEE_00338) or (CMKDEE_00338 and CMKDEE_00700) or (CMKDEE_00248 and CMKDEE_00338 and CMKDEE_02767) or (CMKDEE_00338 and CMKDEE_00700 and CMKDEE_02767) | -
Siroheme ton dependend transport system  extracellular to periplasm | H+ [periplasm] + Siroheme [extracellular space] → H+ [cytosol] + Siroheme [periplasm] | several | - | CMKDEE_00699 and CMKDEE_00700 and CMKDEE_04324 | -
Toluene  outer membrane porin transport | Toluene [extracellular space] ⇌ Toluene [periplasm] | several | - | CMKDEE_00696 or CMKDEE_02448 | -
Tetracycline transport via TolC system | H+ [periplasm] + Tetracycline [periplasm] → H+ [cytosol] + Tetracycline [extracellular space] | several | - | (CMKDEE_00067 and CMKDEE_00068 and CMKDEE_00069) or (CMKDEE_03464 and CMKDEE_03466 and CMKDEE_03467) or (CMKDEE_03467 and CMKDEE_03468 and CMKDEE_03848) | -
Uridine transport via diffusion (extracellular to periplasm) | Uridine [extracellular space] ⇌ Uridine [periplasm] | several | - | CMKDEE_02778 | -
Novobiocin transport via diffusion (extracellular to periplasm) | Novobiocin [extracellular space] ⇌ Novobiocin [periplasm] | several | - | none (spontaneous) | -
Novobiocin transport via TolC system | H+ [periplasm] + Novobiocin [periplasm] → H+ [cytosol] + Novobiocin [extracellular space] | several | - | CMKDEE_03464 and CMKDEE_03466 and CMKDEE_03467 | -
Boundary reactions, extracellular space, both ways: 2,5-diketo-D-gluconate; 2-Dehydro-D-gluconate; 3-Oxoadipate; 4 Oxopentanoate; 5-Aminopentanoate; 6-Hydroxynicotinate; L alaninylhistidine; L alaninylleucine; L alaninylthreonine; L alaninyltryptophan; Ampicillin; Beta alanylL alanine; Beta alanyl beta alanine; Beta alanylL glycine; Beta alanylL leucine; Beta Alaninamide; L-Carnosine; Choline sulfate; Trans-Cinnamate; Creatine cytosol; D Leucine; Dimethyl sulfone; D-Ornithine; D Tyrosine; D Valine; L glycinylglutamine; L glycinylglutamate; Glycylglycine; L Glycinylmethionine; Glycylphenylalanine; L glycinylserine; Bicarbonate; L histidinylglycine; L histidinylhistidine; 4-Hydroxyphenylacetate; Leucylleucine; M-Xylene; Pentanesulfonate; P-methyltoluene; Vanillin.
Boundary reactions, extracellular space, leaves the system: 6 acetylthiohexanoic acid; Heptanoate; Linoleic acid (all cis C18:2) n-6; Maltohexaose; Maltose; Nonanoate; 10 Phenyldecanoic acid; 7 Phenylheptanoic acid; 6 Phenylhexanoic acid; 9 Phenylnonanoic acid; 8 Phenyloctanoic acid; 5 phenylvaleric acid; Petroselaidic acid; 2 4 6 Trinitrotoluene.
Boundary reactions, periplasm, both ways: Indole 3 acetate; 3 hydroxydecanoic acid; 3 Hydroxy 4Z decenic acid; 3 Hydroxydodecanoic acid; 3 Hydroxydodecanoic 6 en acid; 3 Hydroxydodecanoic 5 en acid; 3 Hydroxytetradecanoic acid; 3 hydroxy 5Z tetradecenic acid; 3 hydroxy cis myristol 7 en; 3 hydroxy 5Z 8Z tetradecedienic acid; 3 Hydroxyhexadecanoic acid; 3 Hydroxypentanoic acid; 3 hydroxyhexanoic acid; 3 hydroxyheptanoic acid; 3 hydroxyoctanoic acid; 3 hydroxynonanoic acid; 3 Hydroxy 10 phenyldecanoic acid; 3 Hydroxy 9 phenylnonanoic acid; 3 Hydroxy 4 acetylthiobutanoic acid.

Genes: CMKDEE_00696, CMKDEE_02448, CMKDEE_02730, CMKDEE_02778, CMKDEE_00067, CMKDEE_00068, CMKDEE_00069, CMKDEE_03464, CMKDEE_03466, CMKDEE_03467, CMKDEE_03468, CMKDEE_03848, CMKDEE_00699, CMKDEE_00700, CMKDEE_00247, CMKDEE_01163, CMKDEE_00248, CMKDEE_00338, CMKDEE_03710, CMKDEE_04324, CMKDEE_02767

Subsystem: Transport, Outer Membrane